Lactobacillus iners AB-1 (Tjmoutinho/Lactobacillus): Purine metabolism
Organism: Lactobacillus iners
34 reactions and 27 genes.
The model file names no subsystems; reactions are grouped by the subsystem or pathway that their identifiers have in BiGG, VMH, KEGG or MetaCyc, so a group may be only a fragment of its pathway.

- H2O + Guanosine 3',5'-bis(diphosphate) -> PPi + GDP in the cytosol. guanosine-3',5'-bis(diphosphate) 3'-diphosphohydrolase (EC 3.1.7.2), encoded by 713605_._5_._peg_._466 or 713605_._5_._peg_._887.
- ATP + AMP + H+ <-> 2 ADP in the cytosol. ATP:AMP phosphotransferase (EC 2.7.4.3), encoded by 713605_._5_._peg_._258.
- GTP + trdrd -> H2O + dGTP + trdox in the cytosol. 2'-Deoxyguanosine 5'-triphosphate:oxydized-thioredoxin 2'-oxidoreductase (EC 1.17.4.2), encoded by 713605_._5_._peg_._308.
- ATP + Deoxyguanosine <-> ADP + H+ + dGMP in the cytosol. ATP:deoxyguanosine 5'-phosphotransferase (EC 2.7.1.113), encoded by ((713605_._5_._peg_._434 or 713605_._5_._peg_._435) and (713605_._5_._peg_._434 or 713605_._5_._peg_._435)) or (713605_._5_._peg_._434 or 713605_._5_._peg_._435).
- ATP + H+ + dGMP <-> ADP + dGDP in the cytosol. ATP:(d)GMP phosphotransferase (EC 2.7.4.12, 2.7.4.8), encoded by 713605_._5_._peg_._775 or 713605_._5_._peg_._775.
- H2O + Adenosine <-> D-Ribose + Adenine in the cytosol. Adenosine ribohydrolase (EC 3.2.2.1, 3.2.2.7, 3.2.2.8), encoded by 713605_._5_._peg_._990 or 713605_._5_._peg_._552.
- H2O + Xanthosine <-> D-Ribose + XAN in the cytosol. Xanthosine ribohydrolase (EC 3.2.2.1, 3.2.2.8), encoded by 713605_._5_._peg_._990.
- H2O + Inosine <-> D-Ribose + HYXN in the cytosol. Inosine ribohydrolase (EC 3.2.2.1, 3.2.2.2, 3.2.2.8), encoded by 713605_._5_._peg_._990.
- H2O + Guanosine <-> D-Ribose + Guanine in the cytosol. Guanosine ribohydrolase (EC 3.2.2.1, 3.2.2.8), encoded by 713605_._5_._peg_._990.
- PRPP + Guanine -> PPi + H+ + GMP in the cytosol. GMP:diphosphate 5-phospho-alpha-D-ribosyltransferase (EC 2.4.2.22, 2.4.2.7, 2.4.2.8), encoded by 713605_._5_._peg_._809.
- NADPH + 2 H+ + GMP -> NADP + NH3 + IMP in the cytosol. inosine-5'-phosphate:NADP+ oxidoreductase (aminating) (EC 1.6.6.8, 1.7.1.7), encoded by 713605_._5_._peg_._564.
- GTP + L-Aspartate + IMP -> Phosphate + GDP + 2 H+ + Adenylosuccinate in the cytosol. IMP:L-aspartate ligase (GDP-forming) (EC 6.3.4.4), encoded by 713605_._5_._peg_._565.
- Adenylosuccinate <-> AMP + Fumarate in the cytosol. N6-(1,2-dicarboxyethyl)AMP AMP-lyase (fumarate-forming) (EC 4.3.2.2), encoded by 713605_._5_._peg_._566 or 713605_._5_._peg_._566.
- SAICAR <-> H+ + Fumarate + AICAR in the cytosol. 1-(5'-Phosphoribosyl)-5-amino-4-(N-succinocarboxamide)-imidazole AMP-lyase (EC 4.3.2.2), encoded by 713605_._5_._peg_._566 or 713605_._5_._peg_._566.
- H2O + NAD + IMP <-> NADH + H+ + XMP in the cytosol. IMP:NAD+ oxidoreductase (EC 1.1.1.205), encoded by 713605_._5_._peg_._70.
- ATP + H+ + GMP <-> ADP + GDP in the cytosol. ATP:GMP phosphotransferase (EC 2.7.4.8), encoded by 713605_._5_._peg_._775 or 713605_._5_._peg_._775.
- H2O + H+ + Guanine -> NH3 + XAN in the cytosol. Guanine aminohydrolase (EC 3.5.4.3), encoded by 713605_._5_._peg_._377.
- PRPP + XAN -> PPi + H+ + XMP in the cytosol. XMP:pyrophosphate phosphoribosyltransferase (EC 2.4.2.22, 2.4.2.8), encoded by 713605_._5_._peg_._809 or 713605_._5_._peg_._219.
- H2O + XAN <-> H+ + 5-Ureido-4-imidazole carboxylate in the cytosol. rxn01543 (EC 3.5.2.-), encoded by 713605_._5_._peg_._966.
- PRPP + HYXN -> PPi + H+ + IMP in the cytosol. IMP:diphosphate phospho-D-ribosyltransferase (EC 2.4.2.8), encoded by 713605_._5_._peg_._809.
- PRPP + Adenine -> PPi + AMP + H+ in the cytosol. AMP:diphosphate phospho-D-ribosyltransferase (EC 2.4.2.7, 2.4.2.8), encoded by 713605_._5_._peg_._1025.
- H2O + ADPribose -> AMP + 2 H+ + ribose-5-phosphate in the cytosol. ADPribose ribophosphohydrolase (EC 3.6.1.-, 3.6.1.13, 3.6.1.21), encoded by 713605_._5_._peg_._1111.
- ATP + Deoxyadenosine <-> ADP + H+ + dAMP in the cytosol. ATP:deoxyadenosine 5'-phosphotransferase (EC 2.7.1.76), encoded by (713605_._5_._peg_._434 or 713605_._5_._peg_._435) and (713605_._5_._peg_._434 or 713605_._5_._peg_._435).
- ATP + H+ + dAMP <-> ADP + dADP in the cytosol. ATP:dAMP phosphotransferase (EC 2.7.4.11, 2.7.4.3), encoded by 713605_._5_._peg_._258.
- Phosphate + Urate-3-ribonucleoside <-> Urate + Ribose 1-phosphate in the cytosol. urate-3-ribonucleoside:phosphate D-ribosyltransferase (EC 2.4.2.16), encoded by 713605_._5_._peg_._339.
- ADP + trdrd -> H2O + dADP + trdox in the cytosol. 2'-Deoxyadenosine 5'-diphosphate:oxidized-thioredoxin 2'-oxidoreductase (EC 1.17.4.1), encoded by 713605_._5_._peg_._387 and 713605_._5_._peg_._388 and 713605_._5_._peg_._389.
- ATP + GTP <-> AMP + 2 H+ + Guanosine 5'-triphosphate,3'-diphosphate in the cytosol. ATP:GTP 3'-diphosphotransferase (EC 2.7.6.5), encoded by 713605_._5_._peg_._887 or 713605_._5_._peg_._141.
- ATP -> PPi + H+ + cAMP in the cytosol. ATP diphosphate-lyase (cyclizing; 3',5'-cyclic-AMP-forming) (EC 4.6.1.1), encoded by 713605_._5_._peg_._142 or 713605_._5_._peg_._142.
- ATP + Adenosine <-> ADP + AMP + H+ in the cytosol. ATP:adenosine 5'-phosphotransferase (EC 2.7.1.20, 2.7.1.74), encoded by 713605_._5_._peg_._827.
- GDP + trdrd -> H2O + dGDP + trdox in the cytosol. 2'-Deoxyguanosine 5'-diphosphate:oxidized-thioredoxin 2'-oxidoreductase (EC 1.17.4.1), encoded by 713605_._5_._peg_._387 and 713605_._5_._peg_._388 and 713605_._5_._peg_._389.
- H2O + 5-Hydroxyisourate -> H+ + 5-Hydroxy-2-oxo-4-ureido-2,5-dihydro-1H-imidazole-5-carboxylate in the cytosol. 5-Hydroxyisourate amidohydrolase (EC 3.5.2.17), encoded by 713605_._5_._peg_._577.
- 5-Hydroxy-2-oxo-4-ureido-2,5-dihydro-1H-imidazole-5-carboxylate -> CO2 + (R)-Allantoin in the cytosol. rxn04457, no gene assigned.
- ATP + trdrd -> H2O + dATP + trdox in the cytosol. 2'-Deoxyadenosine 5'-triphosphate:oxydized-thioredoxin 2'-oxidoreductase (EC 1.17.4.2), encoded by 713605_._5_._peg_._308.
- Formiminoglycine <-> H2O + H+ + Imidazolone in the cytosol. rxn02827 (EC 3.5.2.-), encoded by 713605_._5_._peg_._966.